Transport, extracellular in Alistipes finegoldii DSM 17242
Subsystem of EMBL GEMs Alistipes finegoldii DSM 17242, a genome-scale metabolic model of Alistipes finegoldii DSM 17242. It holds 32 reactions and 9 genes.
The model file names no subsystems; reactions are grouped by the subsystem or pathway that their identifiers have in BiGG, VMH, KEGG or MetaCyc, so a group may be only a fragment of its pathway.

reaction | equation | compartment | EC | gene rule | PMID
Acetoacetate transport via proton symport | Acetoacetate [extracellular space] + H+ [extracellular space] ⇌ Acetoacetate [cytosol] + H+ [cytosol] | several | - | - | -
Acetaldehyde reversible transport | Acetaldehyde [extracellular space] ⇌ Acetaldehyde [cytosol] | several | - | none (spontaneous) | -
L alanine reversible transport via proton symport | L-Alanine [extracellular space] + H+ [extracellular space] ⇌ L-Alanine [cytosol] + H+ [cytosol] | several | - | PGV62_RS00885 | -
Choline transport via proton symport | Choline [extracellular space] + H+ [extracellular space] ⇌ Choline [cytosol] + H+ [cytosol] | several | - | - | -
CO2 transporter via diffusion | CO2 [extracellular space] ⇌ CO2 [cytosol] | several | - | none (spontaneous) | -
Deoxyadenosine transport in via proton symport | Deoxyadenosine [extracellular space] + H+ [extracellular space] → Deoxyadenosine [cytosol] + H+ [cytosol] | several | - | PGV62_RS03985 | -
Deoxycytidine transport in via proton symport | Deoxycytidine [extracellular space] + H+ [extracellular space] → Deoxycytidine [cytosol] + H+ [cytosol] | several | - | PGV62_RS03985 | -
Deoxyguanosine transport in via proton symport | Deoxyguanosine [extracellular space] + H+ [extracellular space] → Deoxyguanosine [cytosol] + H+ [cytosol] | several | - | PGV62_RS03985 | -
Deoxyinosine transport in via proton symport | Deoxyinosine [extracellular space] + H+ [extracellular space] → Deoxyinosine [cytosol] + H+ [cytosol] | several | - | PGV62_RS03985 | -
D lactate transport via proton symport | H+ [extracellular space] + D-Lactate [extracellular space] ⇌ H+ [cytosol] + D-Lactate [cytosol] | several | - | - | -
Deoxyuridine transport in via proton symport | Deoxyuridine [extracellular space] + H+ [extracellular space] → Deoxyuridine [cytosol] + H+ [cytosol] | several | - | PGV62_RS03985 | -
Ethanolamine transport via diffusion  extracellular | Ethanolamine [extracellular space] ⇌ Ethanolamine [cytosol] | several | - | - | -
D-glucose transport in via proton symport | D-Glucose [extracellular space] + H+ [extracellular space] → D-Glucose [cytosol] + H+ [cytosol] | several | - | WP_014775039.1 or WP_014775466.1 | -
Glycolate transport via proton symport, reversible | Glycolate [extracellular space] + H+ [extracellular space] ⇌ Glycolate [cytosol] + H+ [cytosol] | several | - | - | -
Guanosine transport in via proton symport | Guanosine [extracellular space] + H+ [extracellular space] → Guanosine [cytosol] + H+ [cytosol] | several | - | PGV62_RS03985 | -
H2O transport via diffusion | H2O [extracellular space] ⇌ H2O [cytosol] | several | - | none (spontaneous) | -
H2St | Hydrogen sulfide [extracellular space] ⇌ Hydrogen sulfide [cytosol] | several | - | none (spontaneous) | -
Indole transport via proton symport, reversible | H+ [extracellular space] + Indole [extracellular space] ⇌ H+ [cytosol] + Indole [cytosol] | several | - | - | -
Potassium reversible transport  via proton symport | H+ [extracellular space] + Potassium [extracellular space] → H+ [cytosol] + Potassium [cytosol] | several | - | WP_042494233.1 | -
Lactose transport via proton symport | H+ [extracellular space] + Lactose [extracellular space] ⇌ H+ [cytosol] + Lactose [cytosol] | several | - | - | -
Melibiose transport in via symport | H+ [extracellular space] + Melibiose [extracellular space] → H+ [cytosol] + Melibiose [cytosol] | several | - | - | -
Sodium proton antiporter  HNA is 11 | Sodium [cytosol] + H+ [extracellular space] → H+ [cytosol] + Sodium [extracellular space] | several | - | WP_014775736.1 or WP_042493539.1 | -
Ammonia reversible transport | Ammonium [extracellular space] ⇌ Ammonium [cytosol] | several | - | none (spontaneous) | -
NO transport (diffusion) | Nitric oxide [extracellular space] ⇌ Nitric oxide [cytosol] | several | - | - | -
O2 transport  diffusion | O2 [extracellular space] ⇌ O2 [cytosol] | several | - | none (spontaneous) | -
Phosphate reversible transport via symport | H+ [extracellular space] + Phosphate [extracellular space] ⇌ H+ [cytosol] + Phosphate [cytosol] | several | - | WP_014775039.1 | -
Pantothenate sodium symporter | Sodium [extracellular space] + (R)-Pantothenate [extracellular space] ⇌ Sodium [cytosol] + (R)-Pantothenate [cytosol] | several | - | WP_014775748.1 | -
L proline reversible transport via proton symport | H+ [extracellular space] + L-Proline [extracellular space] ⇌ H+ [cytosol] + L-Proline [cytosol] | several | - | WP_014775748.1 | -
Na+/Proline-L symporter | Sodium [extracellular space] + L-Proline [extracellular space] → Sodium [cytosol] + L-Proline [cytosol] | several | - | WP_009598277.1 | -
Spermidine transport out via proton antiport | Spermidine [cytosol] + H+ [extracellular space] → H+ [cytosol] + Spermidine [extracellular space] | several | - | - | -
Uridine transport in via proton symport | H+ [extracellular space] + Uridine [extracellular space] → H+ [cytosol] + Uridine [cytosol] | several | - | PGV62_RS03985 | -
Xanthosine transport in via proton symport | H+ [extracellular space] + Xanthosine [extracellular space] ⇌ H+ [cytosol] + Xanthosine [cytosol] | several | - | PGV62_RS03985 | -

Genes: PGV62_RS00885, PGV62_RS03985, WP_014775039.1, WP_014775466.1, WP_042494233.1, WP_014775736.1, WP_042493539.1, WP_014775748.1, WP_009598277.1